Path2Models BMID000000141491: Propanoate metabolism
Organism: Herminiimonas arsenicoxydans
23 reactions and 24 genes.
The model assigns no subsystems; reactions are grouped by the KEGG pathway of their KEGG reaction, so a group may be only a fragment of its pathway. Arrows are two-way because the pipeline did not curate directions.

1. Acetyl-CoA:acetyl-CoA C-acetyltransferase, EC 2.3.1.16, 2.3.1.9
   CoA + acetoacetyl-CoA(4-) ⇌ 2 acetyl-CoA(4-)  (intracellular)
   Genes: HEAR0577

2. 3-Oxopropanoate:NAD+ oxidoreductase (decarboxylating, CoA-acetylating), EC 1.2.1.-, 1.2.1.18, 1.2.1.27
   CoA + 3-oxopropanoate + NAD(+) ⇌ NADH(2-) + CO(2) + acetyl-CoA(4-)  (intracellular)
   Genes: HEAR3421 or MetaCyc_GJCA_3310_MONOMER

3. 3-Oxopropanoate:NADP+ oxidoreductase (decarboxylating, CoA-acetylating), EC 1.2.1.-, 1.2.1.18
   CO(2) + acetyl-CoA(4-) + NADPH ⇌ CoA + 3-oxopropanoate + NADP(+)  (intracellular)
   Genes: HEAR3421

4. L-Alanine:3-oxopropanoate aminotransferase, EC 2.6.1.18
   3-oxopropanoate + L-alanine zwitterion ⇌ beta-alanine zwitterion + pyruvate  (intracellular)
   Genes: HEAR2429 or MetaCyc_GJCA_2341_MONOMER

5. beta-alanine:2-oxoglutarate aminotransferase, EC 2.6.1.19, 2.6.1.55
   3-oxopropanoate + L-glutamate ⇌ beta-alanine zwitterion + 2-oxoglutarate  (intracellular)
   Genes: HEAR2429

6. (2S,3R)-3-hydroxybutane-1,2,3-tricarboxylate pyruvate-lyase (succinate-forming), EC 4.1.3.30
   pyruvate + succinate(2-) ⇌ (2S,3R)-3-hydroxybutane-1,2,3-tricarboxylate  (intracellular)
   Genes: MetaCyc_GJCA_3158_MONOMER

7. (2S,3R)-3-Hydroxybutane-1,2,3-tricarboxylate hydro-lyase, EC 4.2.1.99
   (2S,3R)-3-hydroxybutane-1,2,3-tricarboxylate ⇌ (Z)-but-2-ene-1,2,3-tricarboxylate + H2O  (intracellular)

8. 2-Hydroxybutane-1,2,3-tricarboxylate hydro-lyase, EC 4.2.1.79
   (2R,3S)-2-methylcitrate ⇌ (Z)-but-2-ene-1,2,3-tricarboxylate + H2O  (intracellular)
   Genes: HEAR3268

9. 3-oxopropanoate:NADP+ oxidoreductase (CoA-malonylating), EC 1.2.1.-, 1.2.1.18, 1.2.1.75
   H(+) + malonyl-CoA(5-) + NADPH ⇌ CoA + 3-oxopropanoate + NADP(+)  (intracellular)
   Genes: HEAR3421

10. 3-hydroxypropanoate:NAD+ oxidoreductase, EC 1.1.1.59
   H(+) + NADH(2-) + 3-oxopropanoate ⇌ NAD(+) + 3-hydroxypropanoate  (intracellular)
   Genes: MetaCyc_GJCA_3309_MONOMER

11. R03158, EC 3.1.2.4
   H(+) + CoA + 3-hydroxypropanoate ⇌ 3-hydroxypropanoyl-CoA(4-) + H2O  (intracellular)

12. 3-Hydroxypropionyl-CoA hydro-lyase, EC 4.2.1.116, 4.2.1.17
   H2O + acryloyl-CoA(4-) ⇌ 3-hydroxypropanoyl-CoA(4-)  (intracellular)
   Genes: HEAR0207 or MetaCyc_GJCA_201_MONOMER

13. (S)-Methylmalonate semialdehyde:NAD+ oxidoreductase (CoA-propanoylating), EC 1.2.1.27
   CoA + NAD(+) + (S)-methylmalonate semialdehyde ⇌ NADH(2-) + CO(2) + propionyl-CoA(4-)  (intracellular)
   Genes: HEAR3421

14. 3-Oxopropanoate:NAD+ oxidoreductase (decarboxylating, CoA-acetylating), EC 1.2.1.18
   H(+) + NADH(2-) + (R)-methylmalonyl-CoA(5-) ⇌ CoA + NAD(+) + (S)-methylmalonate semialdehyde  (intracellular)
   Genes: HEAR3421

15. Propane-1,3-diol:NAD+ 1-oxidoreductase, EC 1.1.1.1, 1.1.1.202
   H(+) + NADH(2-) + propanal ⇌ propan-1-ol + NAD(+)  (intracellular)
   Genes: MetaCyc_GJCA_86_MONOMER or MetaCyc_GJCA_2461_MONOMER or MetaCyc_GJCA_2279_MONOMER

16. propanoyl-CoA:phosphate propanoyltransferase, EC 2.3.1.8, 2.3.1.n10
   CoA + propanoyl phosphate ⇌ propionyl-CoA(4-) + phosphate  (intracellular)
   Genes: HEAR1516

17. Propionyladenylate:CoA propionyltransferase, EC 6.2.1.1, 6.2.1.17
   H(+) + AMP + propionyl-CoA(4-) ⇌ CoA + propanoyl-AMP(1-)  (intracellular)
   Genes: HEAR3269 or HEAR0921

18. ATP:propanoate adenylyltransferase, EC 2.8.3.1, 6.2.1.1, 6.2.1.17
   H(+) + ATP + propionate ⇌ diphosphate(3-) + propanoyl-AMP(1-)  (intracellular)
   Genes: HEAR3269 or HEAR0921

19. propanoyl-CoA:oxaloacetate C-propanoyltransferase (thioester-hydrolysing, 1-carboxyethyl-forming), EC 2.3.3.5, 4.1.3.31
   H2O + oxaloacetate + propionyl-CoA(4-) ⇌ H(+) + (2R,3S)-2-methylcitrate + CoA  (intracellular)
   Genes: HEAR3267

20. Acetyl-CoA:carbon-dioxide ligase (ADP-forming), EC 6.4.1.2
   H(+) + malonyl-CoA(5-) + ADP + phosphate ⇌ acetyl-CoA(4-) + ATP + bicarbonate  (intracellular)
   Genes: HEAR1225 or HEAR1288 or HEAR2762 or HEAR2763

21. ATP:propanoate phosphotransferase, EC 2.7.2.1, 2.7.2.15
   ATP + propionate ⇌ propanoyl phosphate + ADP  (intracellular)
   Genes: HEAR1515

22. Succinate:CoA ligase (ADP-forming), EC 6.2.1.4, 6.2.1.5
   ADP + phosphate + succinyl-CoA(5-) ⇌ CoA + succinate(2-) + ATP  (intracellular)
   Genes: HEAR0343 or HEAR0344

23. Succinate:CoA ligase (GDP-forming), EC 6.2.1.4
   H(+) + CoA + succinate(2-) + GTP ⇌ GDP(2-) + phosphate + succinyl-CoA(5-)  (intracellular)
   Genes: HEAR0343 or HEAR0344